Porphyrin and chlorophyll metabolism in Nitrosomonas europaea ATCC 19718
Subsystem of Nitrosomonas_europaea_ATCC_19718_SEED_model (chaplenf/microBiome-v3.4), a genome-scale metabolic model of Nitrosomonas europaea ATCC 19718. It holds 19 reactions and 15 genes.
The model file names no subsystems; reactions are grouped by the subsystem or pathway that their identifiers have in BiGG, VMH, KEGG or MetaCyc, so a group may be only a fragment of its pathway.

- H2O + ATP + Co2+ + Hydrogenobyrinate ⇌ ADP + Phosphate + 2 H+ + Cob(II)yrinate diamide in the cytosol. cobaltochelatase (EC 6.6.1.2), encoded by peg.730.
- 5-Aminolevulinate ⇌ L-Glutamate1-semialdehyde in the cytosol. (S)-4-Amino-5-oxopentanoate 4,5-aminomutase (EC 5.4.3.8), encoded by peg.1363.
- NADPH + H+ + L-Glutamyl-tRNA-Glu ⇌ NADP + L-Glutamate1-semialdehyde + tRNA-Glu in the cytosol. L-glutamate-semialdehyde: NADP+ (EC 1.2.1.70), encoded by peg.1835.
- ATP + L-Glutamate + H+ + tRNA-Glu → PPi + AMP + L-Glutamyl-tRNA-Glu in the cytosol. L-Glutamate:tRNA(Glu) ligase (AMP-forming) (EC 6.1.1.17), encoded by peg.1558.
- ATP + Cbl ⇌ Calomide + Triphosphate in the cytosol. cob(I)alamin adenosyltransferase (EC 2.5.1.17), encoded by peg.614.
- ATP + Cob(I)yrinate diamide ⇌ Triphosphate + Adenosyl cobyrinate diamide in the cytosol. ATP:cob(I)yrinic acid-a,c-diamide Cobeta-adenosyltransferase (EC 2.5.1.17), encoded by peg.614.
- ATP + Cobinamide ⇌ Triphosphate + Adenosyl cobinamide in the cytosol. ATP:cobinamide Cobeta-adenosyltransferase (EC 2.5.1.17), encoded by peg.614.
- 4 H+ + UroporphyrinogenI ⇌ 4 CO2 + CoproporphyrinogenI in the cytosol. Uroporphyrinogen I carboxy-lyase (EC 4.1.1.37), encoded by peg.431.
- 2 H+ + Siroheme ⇌ Sirohydrochlorin + Fe2+ in the cytosol. S-Adenosyl-L-methionine:uroporphyrin-III C-methyltransferase (EC 4.99.1.4), encoded by peg.516.
- NADH_C21H27N7O14P2 + Precorrin 2 ⇌ NADH + H+ + Sirohydrochlorin in the cytosol. S-Adenosyl-L-methionine:uroporphyrin-III C-methyltransferase (EC 1.3.1.76), encoded by peg.516.
- Protoporphyrin + Fe2+ ⇌ Heme + 2 H+ in the cytosol. Protoporphyrin ferro-lyase (EC 4.99.1.1), encoded by peg.1416.
- H2O + Heme + Farnesyldiphosphate ⇌ PPi + hemeO in the cytosol. Heme O synthase (EC 2.5.1.-), encoded by peg.982.
- 2 5-Aminolevulinate → 2 H2O + H+ + Porphobilinogen in the cytosol. 5-Aminolevulinate hydro-lyase(adding 5-aminolevulinate and (EC 4.2.1.24), encoded by peg.2347.
- H2O + 4 Porphobilinogen → 4 NH3 + Hydroxymethylbilane in the cytosol. Porphobilinogen ammonia-lyase (polymerizing) (EC 2.5.1.61), encoded by peg.573.
- Hydroxymethylbilane ⇌ H2O + UroporphyrinogenIII in the cytosol. Hydroxymethylbilane hydro-lyase(cyclizing) (EC 4.2.1.75), encoded by peg.574.
- 2 S-Adenosyl-L-methionine + UroporphyrinogenIII ⇌ 2 S-Adenosyl-homocysteine + 2 H+ + Precorrin 2 in the cytosol. S-Adenosyl-L-methionine:uroporphyrin-III C-methyltransferase (EC 2.1.1.107), encoded by peg.516 and peg.575.
- 4 H+ + UroporphyrinogenIII ⇌ 4 CO2 + CoproporphyrinogenIII in the cytosol. Uroporphyrinogen-III carboxy-lyase (EC 4.1.1.37), encoded by peg.431.
- O2 + 2 H+ + CoproporphyrinogenIII ⇌ 2 H2O + 2 CO2 + ProtoporphyrinogenIX in the cytosol. Coproporphyrinogen:oxygen oxidoreductase(decarboxylating) (EC 1.3.3.3), encoded by peg.266 or peg.1797.
- 3 O2 + 2 ProtoporphyrinogenIX ⇌ 6 H2O + 2 Protoporphyrin in the cytosol. Protoporphyrinogen-IX:oxygen oxidoreductase (EC 1.3.3.4), no gene assigned.